Pathway: Sulfur relay system - Salmonella enterica subsp. enterica serovar 4,[5],12:i:- 08-1736
KEGG pathway seen04122
Organism: Salmonella enterica subsp. enterica serovar 4,[5],12:i:- 08-1736 (Prokaryotes > Bacteria > Enterobacteria > Salmonella)
The steps and any description are KEGG's general ones. This genome's genes are matched to them by orthology.
Class: Genetic Information Processing > Folding, sorting and degradation

Interactions and regulation (reference wiring, genes placed by orthology):
  Key: -> activation, -| inhibition, => induced expression, =| repressed expression, --- binding, -+- dissociation, ..> indirect effect, -/- lost interaction, ... state change.
  SE451236_18940 [iscS] -> SE451236_18885 [TST]
  SE451236_18940 [iscS] -> SE451236_03025 [tusA]
  SE451236_03025 [tusA] -> SE451236_03650 [tusD]
  SE451236_03650 [tusD] -> SE451236_03655 [tusC]; SE451236_11275 [tusE]
  SE451236_11275 [tusE] -> mnmA (binding/association)
  moaD --- SE451236_10260 [moeB]
  moaD -> moaE
  SE451236_18940 [iscS] -> SE451236_10260 [moeB]
  SE451236_03660 [tusB] -> SE451236_03655 [tusC]
  SE451236_18940 [iscS] -> SE451236_08145 [thiI]
  SE451236_08145 [thiI] --- SE451236_00090 [thiF]
  SE451236_00095 [thiS] -> SE451236_00090 [thiF]

Genes:
  SE451236_18940: cysteine desulfurase [K04487; EC 2.8.1.7]
  SE451236_18885: 3-mercaptopyruvate sulfurtransferase [K01011; EC 2.8.1.1, 2.8.1.2]
  SE451236_03025: hypothetical protein [K04085; EC 2.8.1.-]
  SE451236_03660: sulfur transfer complex subunit TusB [K07237]
  SE451236_03655: sulfur relay protein TusC [K07236]
  SE451236_03650: sulfur transfer complex subunit TusD [K07235; EC 2.8.1.-]
  [EC:2.8.1.-]
  SE451236_11275: sulfur transfer protein TusE [K11179; EC 2.8.1.-]
  mnmA (SE451236_12035): thiouridylase [K00566; EC 2.8.1.13]
  moaE (SE451236_10055): molybdopterin guanine dinucleotide biosynthesis protein MoaE [K03635; EC 2.8.1.12]
  moaA (SE451236_10035): molybdenum cofactor biosynthesis protein [K03639; EC 4.1.99.22]
  moaD (SE451236_10050): molybdopterin synthase small subunit [K03636]
  SE451236_10260: molybdopterin-synthase adenylyltransferase [K21029; EC 2.7.7.80]
  moaC (SE451236_10045): molybdenum cofactor biosynthesis protein MoaC [K03637; EC 4.6.1.17]
  mogA (SE451236_06050): molybdenum cofactor biosynthesis protein MogA [K03831; EC 2.7.7.75]
  SE451236_10040: molybdopterin biosynthesis protein
  SE451236_08145: tRNA s(4)U8 sulfurtransferase [K03151; EC 2.8.1.4]
  SE451236_00095: sulfur carrier protein ThiS [K03154]
  SE451236_00090: molybdopterin biosynthesis protein MoeB [K03148; EC 2.7.7.73]
